# Cardiolipin Biosynthesis CL(i-13:0/17:0/20:0/21:0) (SMP0665408)

Organism: Rattus norvegicus
Category: Metabolite Pathway / Metabolic
Propagated by homology from SMP0224896

## Summary
Cardiolipin (CL) is an important component of the inner mitochondrial membrane where it constitutes about 20% of the total lipid composition. It is essential for the optimal function of numerous enzymes that are involved in mitochondrial energy metabolism (Wikipedia). Cardiolipin biosynthesis occurs mainly in the mitochondria, but there also exists an alternative synthesis route for CDP-diacylglycerol that takes place in the endoplasmic reticulum. This second route may supplement this pathway. All membrane-localized enzymes are coloured dark green in the image. First, dihydroxyacetone phosphate (or glycerone phosphate) from glycolysis is used by the cytosolic enzyme glycerol-3-phosphate dehydrogenase [NAD(+)] to synthesize sn-glycerol 3-phosphate. Second, the mitochondrial outer membrane enzyme glycerol-3-phosphate acyltransferase esterifies an acyl-group to the sn-1 position of sn-glycerol 3-phosphate to form 1-acyl-sn-glycerol 3-phosphate (lysophosphatidic acid or LPA). Third, the enzyme 1-acyl-sn-glycerol-3-phosphate acyltransferase converts LPA into phosphatidic acid (PA or 1,2-diacyl-sn-glycerol 3-phosphate) by esterifying an acyl-group to the sn-2 position of the glycerol backbone. PA is then transferred to the inner mitochondrial membrane to continue cardiolipin synthesis. Fourth, magnesium-dependent phosphatidate cytidylyltransferase catalyzes the conversion of PA into CDP-diacylglycerol. Fifth, CDP-diacylglycerol--glycerol-3-phosphate 3-phosphatidyltransferase synthesizes phosphatidylglycerophosphate (PGP). Sixth, phosphatidylglycerophosphatase and protein-tyrosine phosphatase dephosphorylates PGP to form phosphatidylglycerol (PG). Last, cardiolipin synthase catalyzes the synthesis of cardiolipin by transferring a phosphatidyl group from a second CDP-diacylglycerol to PG. It requires a divalent metal cation cofactor.

## References
PMID 15057822, PMID 22673903, PMID 15489334, PMID 15632090